One subsystem of 1120941.3 (emmamglass/ProbioticsAndWomensHealth), a genome-scale metabolic model of Actinomyces dentalis DSM 19115: 10 reactions and 10 genes.
The model file names no subsystems; reactions are grouped by the subsystem or pathway that their identifiers have in BiGG, VMH, KEGG or MetaCyc, so a group may be only a fragment of its pathway.
Identifiers like phm:PSMK_11540 are KEGG genes, often of other species, which seem to stand in for this genome's matching genes.

1. 2-Dehydro-3-Deoxy-D-Pentonate Glycolaldehyde-Lyase (Pyruvate-Forming), EC 4.1.2.28
   2-Dehydro-3-deoxy-D-xylonate <-> Glycolaldehyde + Pyruvate  (cytosol)
   Genes: phm:PSMK_11540

2. L-Xylulose 1-Phosphate Glycolaldehyde-Lyase (Glycerone-Phosphate-Forming), EC 4.1.2.19
   L-Xylulose 1-phosphate <-> Glycerone-phosphate + Glycolaldehyde  (cytosol)
   Genes: actz:CWT12_02035

3. Atp:L-Xylulose 1-Phosphotransferase, EC 2.7.1.5
   L-Lyxulose + ATP <-> ADP + H+ + L-Xylulose 1-phosphate  (cytosol)
   Genes: actz:CWT12_02045

4. L-Lyxose Aldose-Ketose-Isomerase, EC 5.3.1.-
   L-Lyxulose <-> L-Lyxose  (cytosol)
   Genes: actz:CWT12_02050

5. Ribulose Phosphate 3 Epimerase, EC 5.-.-.-, 5.1.3.1, 5.1.3.22
   L-ribulose-5-phosphate <-> L-Xylulose 5-phosphate  (cytosol)
   Genes: cthd:CDO33_00440

6. D-Altronate:NAD+ 3-oxidoreductase, EC 1.1.1.58
   D-Altronate + NAD <-> D-Tagaturonate + NADH + H+  (cytosol)
   Genes: sbu:SpiBuddy_3010

7. D-xylose:NADP+ 1-oxidoreductase, EC 1.1.1.179
   beta-D-Xylose + NADP <-> NADPH + H+ + D-Xylonolactone  (cytosol)
   Genes: pkb:B4V02_20495

8. D-Xylonolactone lactonohydrolase, EC 3.1.1.68
   D-Xylonolactone + H2O <-> D-Xylonate + H+  (cytosol)
   Genes: mfu:LILAB_24030

9. GALU, EC 2.7.7.9
   UTP + Glucose-1-phosphate <-> PPi + UDP-glucose  (cytosol)
   Genes: acq:AM609_05960

10. 2,3-cis-polyol(DPN) dehydrogenase (C3-5), EC 1.1.1.9
   Xylitol + NAD <-> D-Lyxulose + NADH + H+  (cytosol)
   Genes: acq:AM609_07020

Subsystem: Pentose and glucuronate interconversions